# C5-Branched dibasic acid metabolism - Salinibacterium sp. UTAS2018
KEGG pathway sala00660
Organism: Salinibacterium sp. UTAS2018 (Prokaryotes > Bacteria > Actinomycetota > Salinibacterium)
Genes are placed on KEGG's reference pathway by orthology. The organism may not use every step.
Only part of this genome's gene assignments is listed here.
Class: Metabolism > Carbohydrate metabolism

## Isoleucine biosynthesis, pyruvate => 2-oxobutanoate (module M00535, partly present)
Step 1: Pyruvate => (R)-2-Methylmalate. Reaction R07399.
Step 2: (R)-2-Methylmalate <=> 2-Methylmaleate. (R)-2-Methylmalate <=> 2-Methylmaleate + H2O (R03896, EC 4.2.1.35). Catalysed by 3-isopropylmalate/(R)-2-methylmalate dehydratase large subunit: leuC (ESZ53_05140); 3-isopropylmalate/(R)-2-methylmalate dehydratase small subunit: leuD (ESZ53_05135).
Step 3: 2-Methylmaleate <=> D-erythro-3-Methylmalate. 2-Methylmaleate + H2O <=> D-erythro-3-Methylmalate (R03898, EC 4.2.1.35). Catalysed by 3-isopropylmalate/(R)-2-methylmalate dehydratase large subunit: leuC; 3-isopropylmalate/(R)-2-methylmalate dehydratase small subunit: leuD.
Step 4: D-erythro-3-Methylmalate <=> 2-Oxobutanoate. 2-Oxobutanoate + CO2 + NADH + H+ <=> D-erythro-3-Methylmalate + NAD+ (R00994, EC 1.1.1.85). Catalysed by 3-isopropylmalate dehydrogenase: ESZ53_05395.

## Further reactions
- Pyruvate => Parapyruvate. Parapyruvate <=> 2 Pyruvate (R00008, EC 4.1.3.17). Catalysed by 4-hydroxy-4-methyl-2-oxoglutarate aldolase: ESZ53_09200.
- Pyruvate => (S)-2-Acetolactate. (S)-2-Acetolactate + CO2 <=> 2 Pyruvate (R00226, EC 2.2.1.6). Catalysed by acetolactate synthase I/II/III large subunit: ESZ53_05455; acetolactate synthase I/III small subunit: ilvN (ESZ53_05450).
- Itaconate <=> Itaconyl-CoA. ATP + Itaconate + CoA <=> ADP + Orthophosphate + Itaconyl-CoA (R02404, EC 6.2.1.5). Catalysed by succinyl-CoA synthetase alpha subunit: sucD (ESZ53_06825); succinyl-CoA synthetase beta subunit: ESZ53_06830.
